One subsystem of 1262925.0 (lanl/friendlyNets), a genome-scale metabolic model of Prevotella sp. CAG:386: 8 reactions and 1 gene.
The model file names no subsystems; reactions are grouped by the subsystem or pathway that their identifiers have in BiGG, VMH, KEGG or MetaCyc, so a group may be only a fragment of its pathway.

- FAD + Octanoyl-CoA + H+ <=> FADH2 + (2E)-Octenoyl-CoA in the cytosol. Octanoyl-CoA:oxygen 2-oxidoreductase (EC 1.3.3.6, 1.3.99.-, 1.3.99.13), encoded by CDC27955.1.
- Lauroyl-CoA + FAD + H+ <=> (2E)-Dodecenoyl-CoA + FADH2 in the cytosol. Lauroyl-CoA:(acceptor) 2,3-oxidoreductase (EC 1.3.3.6, 1.3.99.-, 1.3.99.13), encoded by CDC27955.1.
- Decanoyl-CoA + FAD + H+ <=> (2E)-Decenoyl-CoA + FADH2 in the cytosol. Decanoyl-CoA:(acceptor) 2,3-oxidoreductase (EC 1.3.3.6, 1.3.99.-, 1.3.99.13), encoded by CDC27955.1.
- Glutaryl-CoA + FAD + H+ => Crotonyl-CoA + CO2 + FADH2 in the cytosol. Glutaryl-CoA:(acceptor) 2,3-oxidoreductase (decarboxylating) (EC 1.3.99.7), encoded by CDC27955.1.
- Crotonyl-CoA + FADH2 => Butyryl-CoA + FAD + H+ in the cytosol. Butanoyl-CoA:oxygen 2-oxidoreductase (EC 1.3.3.6, 1.3.8.1, 1.3.99.-), encoded by CDC27955.1.
- FAD + H+ + Myristoyl-CoA <=> (2E)-Tetradecenoyl-CoA + FADH2 in the cytosol. Tetradecanoyl-CoA:(acceptor) 2,3-oxidoreductase (EC 1.3.3.6, 1.3.99.-, 1.3.99.13), encoded by CDC27955.1.
- FAD + H+ + Palmitoyl-CoA <=> (2E)-Hexadecenoyl-CoA + FADH2 in the cytosol. Palmitoyl-CoA:oxygen 2-oxidoreductase (EC 1.3.3.6, 1.3.8.9, 1.3.99.-), encoded by CDC27955.1.
- Hexanoyl-CoA + FAD + H+ <=> (2E)-Hexenoyl-CoA + FADH2 in the cytosol. Hexanoyl-CoA:(acceptor) 2,3-oxidoreductase (EC 1.3.3.6, 1.3.8.1, 1.3.99.-), encoded by CDC27955.1.

Subsystem: Fatty Acid Degradation